Fischerella-sp-NIES-3754 (paromita98/RECONSTRUCTION-OF-GENOME-SCALE-METABOLIC-MODEL): PWY-8148
Organism: an organism or community that the file does not name
6 reactions and 2 genes.

- ATP + NAD => H+ + ADP + NADP in the cytosol. ATP:NAD+ 2'-phosphotransferase (EC 2.7.1.23), encoded by NZ_AP017305_1_3433114_3432194 or NZ_AP017305_1_5276812_5275898.
- NAD + GTP => H+ + NADP + GDP in the cytosol. NAD kinase (GTP) (EC 2.7.1.23), encoded by NZ_AP017305_1_3433114_3432194 or NZ_AP017305_1_5276812_5275898.
- NAD + dATP => H+ + NADP + dADP in the cytosol. NAD kinase (dATP) (EC 2.7.1.23), encoded by NZ_AP017305_1_3433114_3432194 or NZ_AP017305_1_5276812_5275898.
- NAD + dGTP => H+ + NADP + dGDP in the cytosol. NAD kinase (dGTP) (EC 2.7.1.23), encoded by NZ_AP017305_1_3433114_3432194 or NZ_AP017305_1_5276812_5275898.
- NAD + dCTP => H+ + NADP + dCDP in the cytosol. NAD kinase (dCTP) (EC 2.7.1.23), encoded by NZ_AP017305_1_3433114_3432194 or NZ_AP017305_1_5276812_5275898.
- NAD + TTP => H+ + NADP + dTDP in the cytosol. NAD kinase (dTTP) (EC 2.7.1.23), encoded by NZ_AP017305_1_3433114_3432194 or NZ_AP017305_1_5276812_5275898.

Genes: NZ_AP017305_1_3433114_3432194, NZ_AP017305_1_5276812_5275898